Cardiolipin Biosynthesis CL(20:3(11Z,14Z,17Z)/18:0/18:4(6Z,9Z,12Z,15Z)/18:2(9Z,12Z)) (SMP0238433)

Organism: Homo sapiens
Category: Metabolite Pathway / Metabolic

Summary:
Cardiolipin (CL) is an important component of the inner mitochondrial membrane where it constitutes about 20% of the total lipid composition. It is essential for the optimal function of numerous enzymes that are involved in mitochondrial energy metabolism (Wikipedia). Cardiolipin biosynthesis occurs mainly in the mitochondria, but there also exists an alternative synthesis route for CDP-diacylglycerol that takes place in the endoplasmic reticulum. This second route may supplement this pathway. All membrane-localized enzymes are coloured dark green in the image. First, dihydroxyacetone phosphate (or glycerone phosphate) from glycolysis is used by the cytosolic enzyme glycerol-3-phosphate dehydrogenase [NAD(+)] to synthesize sn-glycerol 3-phosphate. Second, the mitochondrial outer membrane enzyme glycerol-3-phosphate acyltransferase esterifies an acyl-group to the sn-1 position of sn-glycerol 3-phosphate to form 1-acyl-sn-glycerol 3-phosphate (lysophosphatidic acid or LPA). Third, the enzyme 1-acyl-sn-glycerol-3-phosphate acyltransferase converts LPA into phosphatidic acid (PA or 1,2-diacyl-sn-glycerol 3-phosphate) by esterifying an acyl-group to the sn-2 position of the glycerol backbone. PA is then transferred to the inner mitochondrial membrane to continue cardiolipin synthesis. Fourth, magnesium-dependent phosphatidate cytidylyltransferase catalyzes the conversion of PA into CDP-diacylglycerol. Fifth, CDP-diacylglycerol--glycerol-3-phosphate 3-phosphatidyltransferase synthesizes phosphatidylglycerophosphate (PGP). Sixth, phosphatidylglycerophosphatase and protein-tyrosine phosphatase dephosphorylates PGP to form phosphatidylglycerol (PG). Last, cardiolipin synthase catalyzes the synthesis of cardiolipin by transferring a phosphatidyl group from a second CDP-diacylglycerol to PG. It requires a divalent metal cation cofactor.

Reactions among these elements:
1. Dihydroxyacetone phosphate + NADH => Glycerol 3-phosphate + NAD; catalyst: Glycerol-3-phosphate dehydrogenase [NAD(+)], cytoplasmic (GPD1)

Proteins:
Glycerol-3-phosphate dehydrogenase [NAD(+)], cytoplasmic (GPD1, P21695); 1-Acyl-sn-glycerol-3-phosphate acyltransferase epsilon (AGPAT5, Q9NUQ2); Phosphatidate cytidylyltransferase 2 (CDS2, O95674); CDP-diacylglycerol--glycerol-3-phosphate 3-phosphatidyltransferase, mitochondrial (PGS1, Q32NB8); Phosphatidylglycerophosphatase and protein-tyrosine phosphatase 1 (PTPMT1, Q8WUK0); Cardiolipin synthase (CRLS1, Q9UJA2); Glycerol-3-phosphate acyltransferase

Genes in the diagram:
GPAM

Metabolites:
Coenzyme A; Cytidine monophosphate; Cytidine triphosphate; Dihydroxyacetone phosphate; Eicosatrienoyl-CoA; Glycerol 3-phosphate; Hydrogen Ion; NAD; NADH; PG(16:0/16:0); Phosphate; Pyrophosphate; Stearoyl-CoA; Water

References:
PMID 16678169, PMID 21173190, PMID 22409430, PMID 16460752, PMID 24549054, PMID 7772607, PMID 14702039, PMID 17974005